One subsystem of Allomuricauda_algicola (AuReMe/HoloInteract), a genome-scale metabolic model of Flagellimonas algicola: 4 reactions and 6 genes.

1. cytidine deaminase
   H+ + H2O + 2'-deoxycytidine -> 2'-deoxyuridine + ammonium  (cytosol)
   Genes: (FGG15_RS08845) or (FGG15_RS11765)

2. thymidine kinase
   2'-deoxyuridine + ATP -> H+ + dUMP + ADP  (cytosol)
   Genes: (FGG15_RS13460) or (FGG15_RS17290)

3. thymidylate synthase
   a 5,10-methylenetetrahydrofolate + dUMP -> dTMP + a 7,8-dihydrofolate  (cytosol)
   Genes: (FGG15_RS17350) or (FGG15_RS11485)

4. thymidine kinase
   thymidine + ATP -> H+ + dTMP + ADP  (cytosol)
   Genes: (FGG15_RS13460) or (FGG15_RS17290)

Genes: FGG15_RS08845, FGG15_RS11765, FGG15_RS13460, FGG15_RS17290, FGG15_RS17350, FGG15_RS11485

Subsystem: pyrimidine deoxyribonucleosides salvage